# Methane metabolism - Micromonospora sp. FIMYZ51
KEGG pathway micf00680
Organism: Micromonospora sp. FIMYZ51 (Prokaryotes > Bacteria > Actinomycetota > Micromonospora)
Projected from a reference pathway through KEGG orthologs, so not all of it need apply to this organism.
Only part of this genome's gene assignments is listed here.
Class: Metabolism > Energy metabolism

[Serine biosynthesis, glycerate-3P => serine (module M00020, partly present)]
1) 3-Phospho-D-glycerate => 3-Phosphonooxypyruvate. 3-Phospho-D-glycerate + NAD+ <=> 3-Phosphonooxypyruvate + NADH + H+ (R01513, EC 1.1.1.95). Catalysed by D-3-phosphoglycerate dehydrogenase / 2-oxoglutarate reductase: serA (QQG74_06995).
2) 3-Phosphonooxypyruvate => O-Phospho-L-serine. O-Phospho-L-serine + 2-Oxoglutarate <=> 3-Phosphonooxypyruvate + L-Glutamate (R04173, EC 2.6.1.52). Catalysed by phosphoserine aminotransferase: serC (QQG74_02595).
3) O-Phospho-L-serine => L-Serine. Reaction R00582.

[Further reactions]
2-Phospho-D-glycerate <=> Phosphoenolpyruvate. 2-Phospho-D-glycerate <=> Phosphoenolpyruvate + H2O (R00658, EC 4.2.1.11). Catalysed by enolase 1/2/3: eno (QQG74_02485), eno (QQG74_04655).
Phosphoenolpyruvate => Oxaloacetate. Orthophosphate + Oxaloacetate <=> H2O + Phosphoenolpyruvate + CO2 (R00345, EC 4.1.1.31). Catalysed by phosphoenolpyruvate carboxylase: ppc (QQG74_04620).
Oxaloacetate => (S)-Malate. (S)-Malate + NAD+ <=> Oxaloacetate + NADH + H+ (R00342, EC 1.1.1.37). Catalysed by malate dehydrogenase: mdh (QQG74_27380).
Acetate <=> Acetyl-CoA. ATP + Acetate + CoA <=> AMP + Diphosphate + Acetyl-CoA (R00235, EC 6.2.1.1). Catalysed by acetyl-CoA synthetase: acs (QQG74_01985).
(2S)-2-Phospholactate => (2S)-Lactyl-2-diphospho-5'-guanosine. (2S)-2-Phospholactate + GTP <=> (2S)-Lactyl-2-diphospho-5'-guanosine + Diphosphate (R09397, EC 2.7.7.68). Catalysed by 2-phospho-L-lactate/phosphoenolpyruvate guanylyltransferase: cofC (QQG74_07145).
(2S)-Lactyl-2-diphospho-5'-guanosine + 7,8-Didemethyl-8-hydroxy-5-deazariboflavin => Coenzyme F420-0. 7,8-Didemethyl-8-hydroxy-5-deazariboflavin + (2S)-Lactyl-2-diphospho-5'-guanosine <=> Coenzyme F420-0 + GMP (R09398, EC 2.7.8.28). Catalysed by LPPG:FO 2-phospho-L-lactate transferase: cofD (QQG74_04930).
(2R)-3-Sulfolactate => 3-Sulfopyruvate. (2R)-3-Sulfolactate + NAD+ <=> 3-Sulfopyruvate + NADH + H+ (R07136, EC 1.1.1.37). Catalysed by malate dehydrogenase: mdh.
Glycerone phosphate <=> D-Fructose 1,6-bisphosphate. D-Fructose 1,6-bisphosphate <=> Glycerone phosphate + D-Glyceraldehyde 3-phosphate (R01068, EC 4.1.2.13). Catalysed by fructose-bisphosphate aldolase, class II: fbaA (QQG74_00750).
D-Fructose 1,6-bisphosphate => D-Fructose 6-phosphate. D-Fructose 1,6-bisphosphate + H2O <=> D-Fructose 6-phosphate + Orthophosphate (R00762, EC 3.1.3.11). Catalysed by fructose-1,6-bisphosphatase II: glpX (QQG74_04555).
Phosphoenolpyruvate => Enolpyruvoyl-2-diphospho-5'-guanosine. Phosphoenolpyruvate + GTP <=> Enolpyruvoyl-2-diphospho-5'-guanosine + Diphosphate (R12646, EC 2.7.7.105). Catalysed by 2-phospho-L-lactate/phosphoenolpyruvate guanylyltransferase: cofC.
Enolpyruvoyl-2-diphospho-5'-guanosine + 7,8-Didemethyl-8-hydroxy-5-deazariboflavin => Dehydro coenzyme F420-0. Enolpyruvoyl-2-diphospho-5'-guanosine + 7,8-Didemethyl-8-hydroxy-5-deazariboflavin <=> GMP + Dehydro coenzyme F420-0 (R12648, EC 2.7.8.28). Catalysed by LPPG:FO 2-phospho-L-lactate transferase: cofD.
Formate => CO2. Formate + NAD+ <=> H+ + CO2 + NADH (R00519, EC 1.17.1.9). Catalysed by formate dehydrogenase major subunit: fdh (QQG74_16875).
